One subsystem of pber (Chenmengpin/computational-biology), a genome-scale metabolic model of an organism or community that the file does not name: 8 reactions and 7 genes.

- Glyceraldehyde3-phosphate + H+ + Pyruvate → CO2 + 1-deoxy-D-xylulose5-phosphate in the chloroplast. 1-deoxy-D-xylulose 5-phosphate synthase, apicoplast, encoded by PBANKA_135100.
- 1-deoxy-D-xylulose5-phosphate + H+ + Nicotinamideadeninedinucleotidephosphate-reduced → 2-C-methyl-D-erythritol4-phosphate + Nicotinamideadeninedinucleotidephosphate in the chloroplast. 1-deoxy-D-xylulose reductoisomerase, apicoplast, encoded by PBANKA_133060.
- 2-C-methyl-D-erythritol4-phosphate + CTP + H+ → 4-(cytidine5-diphospho)-2-C-methyl-D-erythritol + Diphosphate in the chloroplast. 2-C-methyl-D-erythritol 4-phosphate cytidylyltransferase (apicoplast), encoded by PBANKA_020640.
- 4-(cytidine5-diphospho)-2-C-methyl-D-erythritol + ATP → 2-phospho-4-(cytidine5-diphospho)-2-C-methyl-D-erythritol + ADP + H+ in the chloroplast. 4-(cytidine 5'-diphospho)-2-C-methyl-D-erythritol kinase, apicoplast, encoded by PBANKA_110280.
- 2-phospho-4-(cytidine5-diphospho)-2-C-methyl-D-erythritol → 2-C-methyl-D-erythritol2,4-cyclodiphosphate + CMP in the chloroplast. 2-C-methyl-D-erythritol 2,4-cyclodiphosphate synthase, apicoplast, encoded by PBANKA_030640.
- 2-C-methyl-D-erythritol2,4-cyclodiphosphate + Nicotinamideadeninedinucleotidephosphate-reduced → 1-hydroxy-2-methyl-2-(E)-butenyl4-diphosphate + H2O + Nicotinamideadeninedinucleotidephosphate in the chloroplast. 2C-methyl-D-erythritol 2,4 cyclodiphosphate dehydratase (NADP), apicoplast, encoded by PBANKA_050700.
- H+ + 1-hydroxy-2-methyl-2-(E)-butenyl4-diphosphate + Nicotinamideadeninedinucleotidephosphate-reduced → Dimethylallyldiphosphate + H2O + Nicotinamideadeninedinucleotidephosphate in the chloroplast. 1-hydroxy-2-methyl-2-(E)-butenyl 4-diphosphate reductase (dmpp) (NADP), apicoplast, encoded by PBANKA_020870.
- H+ + 1-hydroxy-2-methyl-2-(E)-butenyl4-diphosphate + Nicotinamideadeninedinucleotidephosphate-reduced → H2O + Isopentenyldiphosphate + Nicotinamideadeninedinucleotidephosphate in the chloroplast. 1-hydroxy-2-methyl-2-(E)-butenyl 4-diphosphate reductase (ipdp) (NADP), apicoplast, encoded by PBANKA_020870.

Genes: PBANKA_110280, PBANKA_020870, PBANKA_133060, PBANKA_135100, PBANKA_050700, PBANKA_030640, PBANKA_020640

Subsystem: Isoprenoid Biosynthesis